SRR9205751.asm1 (Gibbons-Lab/2021_microbiome_course_data): Transport
Organism: an organism or community that the file does not name
158 reactions and 90 genes.
The model file names no subsystems; reactions are grouped by the subsystem or pathway that their identifiers have in BiGG, VMH, KEGG or MetaCyc, so a group may be only a fragment of its pathway.

reaction | equation | compartment | EC | gene rule | PMID
2 Phosphoglycolate transport inout via proton symport | 2-Phosphoglycolate [extracellular space] + H+ [extracellular space] ⇌ 2-Phosphoglycolate [cytosol] + H+ [cytosol] | several | - | - | -
3 methylbutanoic acid transport H symport | 3 methylbutanoic acid [cytosol] + H+ [cytosol] ⇌ 3 methylbutanoic acid [extracellular space] + H+ [extracellular space] | several | - | - | -
Trans-4-Hydroxy-L-proline transport (transport mechanism unknown - evidence from biolog data) | Trans 4 Hydroxy L proline [extracellular space] ⇌ Trans 4 Hydroxy L proline [cytosol] | several | - | - | -
5 Methylthio D ribose transport inout via proton symport | 5-Methylthio-D-ribose [extracellular space] + H+ [extracellular space] → 5-Methylthio-D-ribose [cytosol] + H+ [cytosol] | several | - | - | -
Dipeptide transport via ABC system ala-gln | Ala-Gln [extracellular space] + ATP [cytosol] + H2O [cytosol] → ADP [cytosol] + Ala-Gln [cytosol] + H+ [cytosol] + Phosphate [cytosol] | several | - | k141_88_176 | -
Dipeptide transport via ABC system ala-gly | L-alanylglycine [extracellular space] + ATP [cytosol] + H2O [cytosol] → ADP [cytosol] + L-alanylglycine [cytosol] + H+ [cytosol] + Phosphate [cytosol] | several | - | k141_88_176 | -
Dipeptide transport via ABC system ala-his | Ala-His [extracellular space] + ATP [cytosol] + H2O [cytosol] → ADP [cytosol] + Ala-His [cytosol] + H+ [cytosol] + Phosphate [cytosol] | several | - | k141_88_176 | -
Dipeptide transport via ABC system ala-leu | Ala-Leu [extracellular space] + ATP [cytosol] + H2O [cytosol] → ADP [cytosol] + Ala-Leu [cytosol] + H+ [cytosol] + Phosphate [cytosol] | several | - | k141_88_176 | -
Dipeptide transport via ABC system ala-thr | Ala-L-Thr-L [extracellular space] + ATP [cytosol] + H2O [cytosol] → ADP [cytosol] + Ala-L-Thr-L [cytosol] + H+ [cytosol] + Phosphate [cytosol] | several | - | k141_88_176 | -
L-alanine transport via ABC system | L-Alanine [extracellular space] + ATP [cytosol] + H2O [cytosol] → ADP [cytosol] + L-Alanine [cytosol] + H+ [cytosol] + Phosphate [cytosol] | several | - | k141_103_22 or k141_38_150 or k141_66_323 or k141_90_61 | -
L-arabinose transport via proton symport | L-Arabinose [extracellular space] + H+ [extracellular space] → L-Arabinose [cytosol] + H+ [cytosol] | several | - | k141_6_165 or k141_93_111 | -
L asparagine reversible transport via proton symport | L-Asparagine [extracellular space] + H+ [extracellular space] → L-Asparagine [cytosol] + H+ [cytosol] | several | - | k141_6_412 | -
L-aspartate transport via ABC system | L-Aspartate [extracellular space] + ATP [cytosol] + H2O [cytosol] → ADP [cytosol] + L-Aspartate [cytosol] + H+ [cytosol] + Phosphate [cytosol] | several | 3.6.3.21 | k141_103_22 or k141_38_150 or k141_90_61 | -
L aspartate reversible transport via proton symport | L-Aspartate [extracellular space] + H+ [extracellular space] → L-Aspartate [cytosol] + H+ [cytosol] | several | - | k141_6_412 | -
Biotin ABC transporter | ATP [cytosol] + Biotin [extracellular space] + H2O [cytosol] → ADP [cytosol] + Biotin [cytosol] + H+ [cytosol] + Phosphate [cytosol] | several | - | k141_56_19 | -
Calcium efflux  via ABC system | ATP [cytosol] + Calcium [cytosol] + H2O [cytosol] → ADP [cytosol] + Calcium [extracellular space] + H+ [cytosol] + Phosphate [cytosol] | several | 3.6.3.8 | k141_90_91 | -
Cadmium transport out via ABC system | ATP [cytosol] + Cadmium [cytosol] + H2O [cytosol] → ADP [cytosol] + Cadmium [extracellular space] + H+ [cytosol] + Phosphate [cytosol] | several | 3.6.3.3, 3.6.3.46 | k141_100_106 or k141_90_76 | -
Choline transport via ABC system | ATP [cytosol] + Choline [extracellular space] + H2O [cytosol] → ADP [cytosol] + Choline [cytosol] + H+ [cytosol] + Phosphate [cytosol] | several | - | k141_48_7 or (k141_30_21 and k141_48_7) | -
Choline sulfate transport in via ABC system | ATP [cytosol] + Choline sulfate [extracellular space] + H2O [cytosol] → ADP [cytosol] + Choline sulfate [cytosol] + H+ [cytosol] + Phosphate [cytosol] | several | - | k141_48_7 | -
COAt | CoA [extracellular space] ⇌ CoA [cytosol] | several | - | - | -
L-carnitine transport via ABC system | ATP [cytosol] + L-Carnitine [extracellular space] + H2O [cytosol] → ADP [cytosol] + L-Carnitine [cytosol] + H+ [cytosol] + Phosphate [cytosol] | several | - | k141_48_7 | -
L-cysteine transport via ABC system | ATP [cytosol] + L-Cysteine [extracellular space] + H2O [cytosol] → ADP [cytosol] + L-Cysteine [cytosol] + H+ [cytosol] + Phosphate [cytosol] | several | 3.6.3.21 | k141_103_22 or k141_38_150 or k141_90_61 | -
Major Facilitator(MFS) TCDB:2.A.1.14.6 | Chloride [extracellular space] ⇌ Chloride [cytosol] | several | - | k141_66_192 | -
D-alanine transport via proton symport | D-Alanine [extracellular space] + H+ [extracellular space] → D-Alanine [cytosol] + H+ [cytosol] | several | - | k141_31_67 | -
Dodecanoate transport via proton symport | Dodecanoate (n-C12:0) [periplasm] + H+ [periplasm] → Dodecanoate (n-C12:0) [cytosol] + H+ [cytosol] | several | - | - | -
Dipeptide transport via ABC system  ala asp | Ala L asp L [extracellular space] + ATP [cytosol] + H2O [cytosol] → ADP [cytosol] + Ala L asp L [cytosol] + H+ [cytosol] + Phosphate [cytosol] | several | - | k141_88_176 | -
Dipeptide transport via ABC system  gly glu | ATP [cytosol] + Gly glu L [extracellular space] + H2O [cytosol] → ADP [cytosol] + Gly glu L [cytosol] + H+ [cytosol] + Phosphate [cytosol] | several | - | k141_88_176 | -
Dipeptide transport via ABC system  met ala | ATP [cytosol] + H2O [cytosol] + Met L ala L C8H16N2O3S [extracellular space] → ADP [cytosol] + H+ [cytosol] + Met L ala L C8H16N2O3S [cytosol] + Phosphate [cytosol] | several | - | k141_88_176 | -
Dipeptide transport via ABC system  gly asp | ATP [cytosol] + Gly asp L [extracellular space] + H2O [cytosol] → ADP [cytosol] + Gly asp L [cytosol] + H+ [cytosol] + Phosphate [cytosol] | several | - | k141_88_176 | -
Dipeptide transport via ABC system  gly pro L | ATP [cytosol] + Gly pro L C7H12N2O3 [extracellular space] + H2O [cytosol] → ADP [cytosol] + Gly pro L C7H12N2O3 [cytosol] + H+ [cytosol] + Phosphate [cytosol] | several | - | k141_88_176 | -
Dipeptide transport via ABC system  cgly | ATP [cytosol] + Cys Gly [extracellular space] + H2O [cytosol] → ADP [cytosol] + Cys Gly [cytosol] + H+ [cytosol] + Phosphate [cytosol] | several | - | k141_88_176 | -
Dipeptide transport via ABC system  ala glu | Ala L glu L [extracellular space] + ATP [cytosol] + H2O [cytosol] → ADP [cytosol] + Ala L glu L [cytosol] + H+ [cytosol] + Phosphate [cytosol] | several | - | k141_88_176 | -
Dipeptide transport via ABC system  gly asn | ATP [cytosol] + Gly asn L [extracellular space] + H2O [cytosol] → ADP [cytosol] + Gly asn L [cytosol] + H+ [cytosol] + Phosphate [cytosol] | several | - | k141_88_176 | -
5-Deoxy-D-ribose transport by diffusion | 5'-deoxyribose [cytosol] → 5'-deoxyribose [extracellular space] | several | - | - | -
D-serine transport via proton symport | H+ [extracellular space] + D-Serine [extracellular space] → H+ [cytosol] + D-Serine [cytosol] | several | - | k141_31_67 | -
1-deoxy-d-xyluose transport | 1-deoxy-D-xylulose [extracellular space] ⇌ 1-deoxy-D-xylulose [periplasm] | several | - | - | -
Iron (II) transport via ABC system | ATP [cytosol] + Fe2+ [extracellular space] + H2O [cytosol] → ADP [cytosol] + Fe2+ [cytosol] + H+ [cytosol] + Phosphate [cytosol] | several | - | k141_117_147 or k141_117_81 or k141_93_310 or (k141_105_14 and k141_93_310) | -
Iron (III) transport via ABC system | ATP [cytosol] + Iron (Fe3+) [extracellular space] + H2O [cytosol] → ADP [cytosol] + Iron (Fe3+) [cytosol] + H+ [cytosol] + Phosphate [cytosol] | several | 3.6.3.30 | k141_103_22 or k141_105_13 or k141_88_11 or k141_90_275 or k141_93_310 or k141_93_311 or (k141_103_22 and k141_93_311) or (k141_105_13 and k141_93_311) or (k141_90_275 and k141_93_311) or (k141_93_310 and k141_93_311) | -
Iron  III  dicitrate transport via ABC system | ATP [cytosol] + 2 Citrate [extracellular space] + Iron (Fe3+) [extracellular space] + H2O [cytosol] → ADP [cytosol] + 2 Citrate [cytosol] + Iron (Fe3+) [cytosol] + H+ [cytosol] + Phosphate [cytosol] | several | - | k141_88_57 or (k141_105_14 and k141_90_275) or (k141_105_14 and k141_93_310) or (k141_90_275 and k141_93_311) or (k141_93_310 and k141_93_311) | -
D-fructose transport in via proton symport (periplasm) | D-Fructose [periplasm] + H+ [periplasm] → D-Fructose [cytosol] + H+ [cytosol] | several | - | k141_103_144 | -
D-galactonate transport via proton symport, reversible | D-Galactonate [extracellular space] + H+ [extracellular space] → D-Galactonate [cytosol] + H+ [cytosol] | several | - | k141_60_69 | -
Galactarate transport in via proton symport | D Galactarate [extracellular space] + H+ [extracellular space] → D Galactarate [cytosol] + H+ [cytosol] | several | - | - | -
Galactitol transport via PEP:Pyr PTS | Galactitol [extracellular space] + Phosphoenolpyruvate [cytosol] → Galactitol 1-phosphate [cytosol] + Pyruvate [cytosol] | several | - | k141_66_65 | -
Galactose transport via PTS | D-Galactose [extracellular space] + Phosphoenolpyruvate [cytosol] ⇌ D-Galactose 6-phosphate [cytosol] + Pyruvate [cytosol] | several | - | - | -
D-galacturonate transport via proton symport, reversible | D-Galacturonate [extracellular space] + H+ [extracellular space] → D-Galacturonate [cytosol] + H+ [cytosol] | several | - | k141_60_69 or k141_66_68 | -
D galactose transport in via proton symport | D-Galactose [extracellular space] + H+ [extracellular space] → D-Galactose [cytosol] + H+ [cytosol] | several | - | k141_117_77 or k141_38_98 or k141_93_111 | -
D gluconate transport via proton symport | D Gluconate [extracellular space] + H+ [extracellular space] → D Gluconate [cytosol] + H+ [cytosol] | several | - | - | -
D-gluconate transport via proton symport, reversible | D-Gluconate [extracellular space] + H+ [extracellular space] → D-Gluconate [cytosol] + H+ [cytosol] | several | - | k141_6_316 | -
D-glucuronate transport via proton symport, reversible | D-Glucuronate [extracellular space] + H+ [extracellular space] → D-Glucuronate [cytosol] + H+ [cytosol] | several | - | k141_60_69 or k141_66_68 | -
L-glutamine transport via ABC system | ATP [cytosol] + L-Glutamine [extracellular space] + H2O [cytosol] → ADP [cytosol] + L-Glutamine [cytosol] + H+ [cytosol] + Phosphate [cytosol] | several | 3.6.3.21 | k141_103_22 or k141_30_145 or k141_30_21 or k141_38_150 or k141_90_61 | -
Glucan transport via ATP transporter | ATP [cytosol] + Beta-1,3/1,4-glucan (Barley, n=6, Glc beta1->3,4 Glc) [extracellular space] + H2O [cytosol] → ADP [cytosol] + Beta-1,3/1,4-glucan (Barley, n=6, Glc beta1->3,4 Glc) [cytosol] + H+ [cytosol] + Phosphate [cytosol] | several | - | - | -
Glucan transport via ATP transporter | ATP [cytosol] + Beta-1,3/1,4-glucan (Barley, n=4, Glc beta1->3,4 Glc) [extracellular space] + H2O [cytosol] → ADP [cytosol] + Beta-1,3/1,4-glucan (Barley, n=4, Glc beta1->3,4 Glc) [cytosol] + H+ [cytosol] + Phosphate [cytosol] | several | - | - | -
L-glutamate transport via ABC system | ATP [cytosol] + L-Glutamate [extracellular space] + H2O [cytosol] → ADP [cytosol] + L-Glutamate [cytosol] + H+ [cytosol] + Phosphate [cytosol] | several | 3.6.3.21 | k141_103_22 or k141_38_150 or k141_88_293 or k141_90_61 | -
Glycerol 3 phosphate transport in via proton symport | Glycerol 3-phosphate [extracellular space] + H+ [extracellular space] → Glycerol 3-phosphate [cytosol] + H+ [cytosol] | several | - | k141_38_182 | -
Glycine betaine transport via ABC system | ATP [cytosol] + Glycine betaine [extracellular space] + H2O [cytosol] → ADP [cytosol] + Glycine betaine [cytosol] + H+ [cytosol] + Phosphate [cytosol] | several | - | k141_48_7 or (k141_30_21 and k141_48_7) or (k141_48_6 and k141_48_7) or (k141_48_5 and k141_48_6 and k141_48_7) | -
Glycerol-3-phosphate : phosphate antiporter | Glycerol 3-phosphate [extracellular space] + Phosphate [cytosol] → Glycerol 3-phosphate [cytosol] + Phosphate [extracellular space] | several | - | k141_38_182 | -
Gly-Cys ABC transporters | ATP [cytosol] + Gly-Cys [extracellular space] + H2O [cytosol] → ADP [cytosol] + Gly-Cys [cytosol] + Phosphate [cytosol] | several | - | k141_88_176 | -
Dipeptide transport via ABC system gly-gln | ATP [cytosol] + Gly-Gln [extracellular space] + H2O [cytosol] → ADP [cytosol] + Gly-Gln [cytosol] + H+ [cytosol] + Phosphate [cytosol] | several | - | k141_88_176 | -
Tripeptide transport | ATP [cytosol] + Glycine-glycine-glutamine tripeptide [extracellular space] + H2O [cytosol] → ADP [cytosol] + Glycine-glycine-glutamine tripeptide [cytosol] + H+ [cytosol] + Phosphate [cytosol] | several | - | k141_88_176 | -
Gly-Leu ABC transporters | ATP [cytosol] + Gly-Leu [extracellular space] + H2O [cytosol] → ADP [cytosol] + Gly-Leu [cytosol] + Phosphate [cytosol] | several | - | k141_88_176 | -
Dipeptide transport via ABC system gly-met | ATP [cytosol] + Gly-Met [extracellular space] + H2O [cytosol] → ADP [cytosol] + Gly-Met [cytosol] + H+ [cytosol] + Phosphate [cytosol] | several | - | k141_88_176 | -
Gly-Phe ABC transporters | ATP [cytosol] + Gly-Phe [extracellular space] + H2O [cytosol] → ADP [cytosol] + Gly-Phe [cytosol] + Phosphate [cytosol] | several | - | k141_88_176 | -
Gly-Try ABC transporters | ATP [cytosol] + Gly-Tyr [extracellular space] + H2O [cytosol] → ADP [cytosol] + Gly-Tyr [cytosol] + Phosphate [cytosol] | several | - | k141_88_176 | -
Glycine transport via ABC system | ATP [cytosol] + Glycine [periplasm] + H2O [cytosol] → ADP [cytosol] + Glycine [cytosol] + H+ [cytosol] + Phosphate [cytosol] | several | - | k141_28_136 or k141_90_61 | -
Glutathione transport | ATP [cytosol] + Reduced glutathione [extracellular space] + H2O [cytosol] → ADP [cytosol] + Reduced glutathione [cytosol] + H+ [cytosol] + Phosphate [cytosol] | several | - | k141_38_150 | -
H2s transport (diffusion) | Hydrogen sulfide [cytosol] ⇌ Hydrogen sulfide [extracellular space] | several | - | none (spontaneous) | -
Bicarbonate transport via ABC | ATP [cytosol] + H2O [cytosol] + Bicarbonate [extracellular space] → ADP [cytosol] + H+ [cytosol] + Bicarbonate [cytosol] + Phosphate [cytosol] | several | - | k141_117_81 | -
Heme transport via ABC system | ATP [cytosol] + H2O [cytosol] + Protoheme [extracellular space] → ADP [cytosol] + H+ [cytosol] + Protoheme [cytosol] + Phosphate [cytosol] | several | 3.6.3.41 | k141_105_14 | -
L-histidine transport via ABC system | ATP [cytosol] + H2O [cytosol] + L-Histidine [extracellular space] → ADP [cytosol] + H+ [cytosol] + L-Histidine [cytosol] + Phosphate [cytosol] | several | 3.6.3.21 | k141_103_22 or k141_38_150 or k141_66_321 or k141_90_61 | -
Hydroxymethl pyrimidine phosphate ABC transport | 4-Amino-5-hydroxymethyl-2-methylpyrimidine [extracellular space] + ATP [cytosol] + H2O [cytosol] → 4-Amino-5-hydroxymethyl-2-methylpyrimidine [cytosol] + ADP [cytosol] + H+ [cytosol] + Phosphate [cytosol] | several | - | k141_117_8 | -
Na+/succinate symporter | Sodium [extracellular space] + Succinate [extracellular space] → Sodium [cytosol] + Succinate [cytosol] | several | - | k141_88_93 | -
Ydroxyphenylacetate transport in via proton symporter | 4-Hydroxyphenylacetate [extracellular space] + H+ [extracellular space] → 4-Hydroxyphenylacetate [cytosol] + H+ [cytosol] | several | - | - | -
L-isoleucine transport via ABC system | ATP [cytosol] + H2O [cytosol] + L-Isoleucine [extracellular space] → ADP [cytosol] + H+ [cytosol] + L-Isoleucine [cytosol] + Phosphate [cytosol] | several | - | k141_103_22 or k141_38_150 or k141_66_323 or k141_90_61 | -
Inositol transport in via ABC transport | ATP [cytosol] + H2O [cytosol] + Myo-Inositol [extracellular space] → ADP [cytosol] + H+ [cytosol] + Myo-Inositol [cytosol] + Phosphate [cytosol] | several | - | k141_99_78 | -
Inositol transport in via proton symport | H+ [extracellular space] + Myo-Inositol [extracellular space] → H+ [cytosol] + Myo-Inositol [cytosol] | several | - | k141_28_99 or k141_93_111 | -
Cysteate transport via ABC system | L-Cysteate [extracellular space] + ATP [cytosol] + H2O [cytosol] → L-Cysteate [cytosol] + ADP [cytosol] + H+ [cytosol] + Phosphate [cytosol] | several | - | k141_100_52 | -
L-leucine transport via ABC system | ATP [cytosol] + H2O [cytosol] + L-Leucine [extracellular space] → ADP [cytosol] + H+ [cytosol] + L-Leucine [cytosol] + Phosphate [cytosol] | several | - | k141_103_22 or k141_38_150 or k141_66_323 or k141_90_61 | -
Lipoate transport via proton symport | H+ [extracellular space] + Lipoate [extracellular space] → H+ [cytosol] + Lipoate [cytosol] | several | - | k141_23_30 | -
Laminoribiose transport via ABC-transporter | ATP [cytosol] + H2O [cytosol] + Laminaribiose [extracellular space] → ADP [cytosol] + H+ [cytosol] + Laminaribiose [cytosol] + Phosphate [cytosol] | several | - | - | -
Tripeptide transport | ATP [cytosol] + H2O [cytosol] + Lysine-glutamine-glycine tripeptide [extracellular space] → ADP [cytosol] + H+ [cytosol] + Lysine-glutamine-glycine tripeptide [cytosol] + Phosphate [cytosol] | several | - | k141_88_176 | -
D-Malate transport (transport mechanism unknown - evidence from biolog data) | D-Malate [extracellular space] ⇌ D-Malate [cytosol] | several | - | - | -
L malate reversible transport via proton symport | H+ [extracellular space] + L-Malate [extracellular space] → H+ [cytosol] + L-Malate [cytosol] | several | - | k141_6_412 | -
Namalate symporter | L-Malate [extracellular space] + Sodium [extracellular space] → L-Malate [cytosol] + Sodium [cytosol] | several | - | k141_88_93 | -
Mannotetraose transport via ABC transporter | ATP [cytosol] + H2O [cytosol] + Mannotetraose [extracellular space] → ADP [cytosol] + H+ [cytosol] + Mannotetraose [cytosol] + Phosphate [cytosol] | several | - | - | -
L methionine R oxide transport via ABC system | ATP [cytosol] + H2O [cytosol] + L methionine R oxide [extracellular space] → ADP [cytosol] + H+ [cytosol] + L methionine R oxide [cytosol] + Phosphate [cytosol] | several | - | k141_48_7 | -
L methionine S oxide transport via ABC system | ATP [cytosol] + H2O [cytosol] + L Methionine S oxide [extracellular space] → ADP [cytosol] + H+ [cytosol] + L Methionine S oxide [cytosol] + Phosphate [cytosol] | several | - | k141_48_7 | -
L-methionine transport via ABC system | ATP [cytosol] + H2O [cytosol] + L-Methionine [extracellular space] → ADP [cytosol] + H+ [cytosol] + L-Methionine [cytosol] + Phosphate [cytosol] | several | - | k141_103_22 or k141_30_21 or k141_38_150 or k141_48_7 or k141_59_50 or k141_90_61 | -
Na+/fumarate symporter | Fumarate [extracellular space] + Sodium [extracellular space] → Fumarate [cytosol] + Sodium [cytosol] | several | - | k141_88_93 | -
Methanesulfonate transport via ABC system | ATP [cytosol] + H2O [cytosol] + Methanesulfonate [extracellular space] → ADP [cytosol] + H+ [cytosol] + Methanesulfonate [cytosol] + Phosphate [cytosol] | several | - | k141_100_52 | -
NADH: quinone oxidoreductas, NQR-type | 4 H+ [cytosol] + Sodium [cytosol] + NADH [cytosol] + Ubiquinone-8 [cytosol] → 3 H+ [periplasm] + Sodium [periplasm] + NAD+ [cytosol] + Ubiquinol-8 [cytosol] | several | - | k141_100_83 and k141_100_85 and k141_100_86 and k141_100_87 | -
Potassium/sodium symport system (periplasm) | Potassium [periplasm] + Sodium [periplasm] → Potassium [cytosol] + Sodium [cytosol] | several | - | k141_33_16 | -
Potassium transport via uniport (facilitated diffusion) | Potassium [extracellular space] ⇌ Potassium [cytosol] | several | - | k141_31_60 | -
NAKtr | Potassium [cytosol] + Sodium [extracellular space] → Potassium [extracellular space] + Sodium [cytosol] | several | - | k141_33_47 | -
Potassium ABC transporter | ATP [cytosol] + H2O [cytosol] + Potassium [extracellular space] → ADP [cytosol] + H+ [cytosol] + Potassium [cytosol] + Phosphate [cytosol] | several | 3.6.3.10, 3.6.3.12 | k141_28_76 or k141_77_16 or k141_77_17 or (k141_77_15 and k141_77_16 and k141_77_17) | -
Sodium proton antiporter (H:NA is 2) | 2 H+ [extracellular space] + Sodium [cytosol] → 2 H+ [cytosol] + Sodium [extracellular space] | several | - | k141_38_148 or k141_66_107 or (k141_38_148 and k141_82_87) | -
Ammonia ireversible transport (periplasm) | H+ [periplasm] + Ammonium [periplasm] → H+ [cytosol] + Ammonium [cytosol] | several | - | k141_88_100 | -
Octadecenoate transport via proton symport | H+ [periplasm] + Octadecenoate (n-C18:1) [periplasm] → H+ [cytosol] + Octadecenoate (n-C18:1) [cytosol] | several | - | - | -
OXAt_1 | Oxalate [extracellular space] ⇌ Oxalate [cytosol] | several | - | - | -
PIMEtr | Pimelate [extracellular space] → Pimelate [cytosol] | several | - | - | -
Phosphate transport via ABC system | ATP [cytosol] + H2O [cytosol] + Phosphate [extracellular space] → ADP [cytosol] + H+ [cytosol] + 2 Phosphate [cytosol] | several | 3.6.3.27 | k141_33_46 or k141_73_46 or k141_73_47 or k141_73_48 or k141_73_49 or (k141_73_47 and k141_73_49) or (k141_73_48 and k141_73_49) or (k141_73_46 and k141_73_47 and k141_73_49) or (k141_73_46 and k141_73_48 and k141_73_49) or (k141_73_47 and k141_73_48 and k141_73_49) or (k141_73_46 and k141_73_47 and k141_73_48 and k141_73_49) | -
Phosphate transport in/out via three Na+ symporter | 3 Sodium [extracellular space] + Phosphate [extracellular space] → 3 Sodium [cytosol] + Phosphate [cytosol] | several | - | k141_90_87 | -
Inorganic diphosphatase (sodium translocation) | H2O [cytosol] + Sodium [cytosol] + Diphosphate [cytosol] → H+ [cytosol] + Sodium [extracellular space] + 2 Phosphate [cytosol] | several | - | k141_110_75 | -
Propanoyl phosphate transport (transport mechanism unknown - evidence from biolog data) | Propanoyl phosphate [extracellular space] ⇌ Propanoyl phosphate [cytosol] | several | - | - | -
Diphosphate transport in via ABC system | ATP [cytosol] + H2O [cytosol] + Diphosphate [extracellular space] → ADP [cytosol] + H+ [cytosol] + Phosphate [cytosol] + Diphosphate [cytosol] | several | - | k141_73_46 and k141_73_47 and k141_73_49 | -
Diphosphate transporter, | H+ [extracellular space] + Diphosphate [extracellular space] → H+ [cytosol] + Diphosphate [cytosol] | several | - | k141_33_46 | -
L-proline transport via ABC system | ATP [cytosol] + H2O [cytosol] + L-Proline [extracellular space] → ADP [cytosol] + H+ [cytosol] + Phosphate [cytosol] + L-Proline [cytosol] | several | - | k141_103_22 or k141_38_150 or k141_90_61 or (k141_48_6 and k141_48_7) or (k141_48_5 and k141_48_6 and k141_48_7) | -
Putrescine transport via ABC system | ATP [cytosol] + H2O [cytosol] + Putrescine [extracellular space] → ADP [cytosol] + H+ [cytosol] + Phosphate [cytosol] + Putrescine [cytosol] | several | 3.6.3.31 | k141_88_11 or (k141_88_11 and k141_88_12) or (k141_88_11 and k141_88_13) or (k141_88_11 and k141_88_12 and k141_88_13) or (k141_88_11 and k141_88_12 and k141_88_13 and k141_88_14) | -
Agmatine/putrescine antiporter (periplasm) | Agmatine [periplasm] + Putrescine [cytosol] ⇌ Agmatine [cytosol] + Putrescine [periplasm] | several | - | - | -
Raffinose transport in via proton symport | H+ [extracellular space] + Raffinose [extracellular space] → H+ [cytosol] + Raffinose [cytosol] | several | - | - | -
Riboflavin transport in via proton symport | H+ [extracellular space] + Riboflavin C17H20N4O6 [extracellular space] → H+ [cytosol] + Riboflavin C17H20N4O6 [cytosol] | several | - | k141_56_19 | -
SALCt | Salicylate [extracellular space] ⇌ Salicylate [cytosol] | several | - | - | -
Tripeptide transport | ATP [cytosol] + H2O [cytosol] + Serine-glutamine-glycine tripeptide [extracellular space] → ADP [cytosol] + H+ [cytosol] + Phosphate [cytosol] + Serine-glutamine-glycine tripeptide [cytosol] | several | - | k141_88_176 | -
L-serine transport via ABC system (periplasm) | ATP [cytosol] + H2O [cytosol] + L-Serine [periplasm] → ADP [cytosol] + H+ [cytosol] + Phosphate [cytosol] + L-Serine [cytosol] | several | - | k141_28_136 | -
SKMt2 | H+ [extracellular space] + Shikimate [extracellular space] → H+ [cytosol] + Shikimate [cytosol] | several | - | - | -
Siderophore Mediated Iron Acquisition: Staphyloferrin A transport via ABC | ATP [cytosol] + H2O [cytosol] + Iron bound extracellular staphyloferrin B [extracellular space] → ADP [cytosol] + Fe2+ [cytosol] + H+ [cytosol] + Phosphate [cytosol] + Staphyloferrin B [cytosol] | several | - | k141_93_310 | -
STFRNBt | Staphyloferrin B [cytosol] → Staphyloferrin B [extracellular space] | several | - | - | -
Siderophore Mediated Iron Acquisition: Staphyloferrin B transport via ABC | ATP [cytosol] + H2O [cytosol] + Iron bound extracellular staphyloferrin A [extracellular space] → ADP [cytosol] + Fe2+ [cytosol] + H+ [cytosol] + Phosphate [cytosol] + Staphyloferrin A [cytosol] | several | - | k141_105_14 and k141_93_310 | -
Siderophore Mediated Iron Acquisition: Staphyloferrin A export | ATP [cytosol] + H2O [cytosol] + Staphyloferrin A [cytosol] → ADP [cytosol] + H+ [cytosol] + Phosphate [cytosol] + Staphyloferrin A [extracellular space] | several | - | k141_93_310 | -
Sulfate transport in via proton symport | H+ [extracellular space] + Sulfate [extracellular space] → H+ [cytosol] + Sulfate [cytosol] | several | - | k141_90_189 | -
Spermidine transport via ABC system | ATP [cytosol] + H2O [cytosol] + Spermidine [extracellular space] → ADP [cytosol] + H+ [cytosol] + Phosphate [cytosol] + Spermidine [cytosol] | several | 3.6.3.31 | k141_88_11 or k141_88_13 or (k141_88_11 and k141_88_12) or (k141_88_11 and k141_88_13) or (k141_88_11 and k141_88_12 and k141_88_13) or (k141_88_11 and k141_88_12 and k141_88_13 and k141_88_14) | -
Sulfate transport via ABC system | ATP [cytosol] + H2O [cytosol] + Sulfate [extracellular space] → ADP [cytosol] + H+ [cytosol] + Phosphate [cytosol] + Sulfate [cytosol] | several | 3.6.3.25 | k141_103_22 or k141_59_59 or k141_66_321 or k141_90_189 or k141_93_310 | -
Sulfur diffusion | Sulfur [extracellular space] ⇌ Sulfur [cytosol] | several | - | none (spontaneous) | -
D-tartrate transport (transport mechanism unknown - evidence from biolog data) | D-tartrate [extracellular space] ⇌ D-tartrate [cytosol] | several | - | - | -
Taurine transport via ABC system | ATP [cytosol] + H2O [cytosol] + Taurine [extracellular space] → ADP [cytosol] + H+ [cytosol] + Phosphate [cytosol] + Taurine [cytosol] | several | 3.6.3.36 | k141_100_52 | -
Thiamine transport via ABC system | ATP [cytosol] + H2O [cytosol] + Thiamin [extracellular space] → ADP [cytosol] + H+ [cytosol] + Phosphate [cytosol] + Thiamin [cytosol] | several | - | k141_117_8 | -
Thiosulfate transport via ABC system | ATP [cytosol] + H2O [cytosol] + Thiosulfate [extracellular space] → ADP [cytosol] + H+ [cytosol] + Phosphate [cytosol] + Thiosulfate [cytosol] | several | 3.6.3.25 | k141_93_310 | -
Urate permease | H+ [extracellular space] + Urate [extracellular space] → H+ [cytosol] + Urate [cytosol] | several | - | k141_31_70 or k141_88_285 | -
Uracil transport in via proton symport | H+ [extracellular space] + Uracil [extracellular space] → H+ [cytosol] + Uracil [cytosol] | several | - | k141_31_70 or k141_88_285 | -
L-valine transport via ABC system | ATP [cytosol] + H2O [cytosol] + L-Valine [extracellular space] → ADP [cytosol] + H+ [cytosol] + Phosphate [cytosol] + L-Valine [cytosol] | several | - | k141_103_22 or k141_38_150 or k141_66_323 or k141_90_61 | -
Xanthine transport in via proton symport | H+ [extracellular space] + Xanthine [extracellular space] → H+ [cytosol] + Xanthine [cytosol] | several | - | k141_31_70 or k141_88_285 | -
Xylotriose ABC transport | ATP [cytosol] + H2O [cytosol] + Xylotriose [extracellular space] → ADP [cytosol] + H+ [cytosol] + Phosphate [cytosol] + Xylotriose [cytosol] | several | - | k141_30_159 | -
Oligo-xylan ABC transport | ATP [cytosol] + H2O [cytosol] + Xylan (4 backbone units, 1 glcur side chain) [extracellular space] → ADP [cytosol] + H+ [cytosol] + Phosphate [cytosol] + Xylan (4 backbone units, 1 glcur side chain) [cytosol] | several | - | k141_30_159 | -
Xylobiose ABC transport | ATP [cytosol] + H2O [cytosol] + Xylobiose [extracellular space] → ADP [cytosol] + H+ [cytosol] + Phosphate [cytosol] + Xylobiose [cytosol] | several | - | k141_30_159 | -
D-xylose transport via ABC system | ATP [cytosol] + H2O [cytosol] + D-Xylose [extracellular space] → ADP [cytosol] + H+ [cytosol] + Phosphate [cytosol] + D-Xylose [cytosol] | several | - | k141_30_159 or k141_88_158 | -
D-xylose transport in via proton symport | H+ [extracellular space] + D-Xylose [extracellular space] → H+ [cytosol] + D-Xylose [cytosol] | several | - | k141_103_144 or k141_93_111 | -
Zinc transport via ABC system | ATP [cytosol] + H2O [cytosol] + Zinc [extracellular space] → ADP [cytosol] + H+ [cytosol] + Phosphate [cytosol] + Zinc [cytosol] | several | 3.6.3.5 | k141_38_139 or k141_90_275 or k141_90_76 or (k141_90_275 and k141_93_133) | -
Facilitated diffusion | Folate [extracellular space] → Folate [cytosol] | several | - | k141_56_19 | -
Acetoin transport via ABC system | R Acetoin [extracellular space] + ATP [cytosol] + H2O [cytosol] → R Acetoin [cytosol] + ADP [cytosol] + H+ [cytosol] + Phosphate [cytosol] | several | - | k141_59_50 or (k141_88_293 and k141_99_78) | -
Acetoin efflux  via ABC system | R Acetoin [cytosol] + ATP [cytosol] + H2O [cytosol] → R Acetoin [extracellular space] + ADP [cytosol] + H+ [cytosol] + Phosphate [cytosol] | several | - | k141_88_293 and k141_99_78 | -
Cobalt (Co+2) transport via diffusion (extracellular to cytoplasm) | Co2+ [cytosol] ⇌ Co2+ [extracellular space] | several | - | k141_110_78 or k141_60_20 | -
Cobalt transport via ABC system | ATP [cytosol] + Co2+ [extracellular space] + H2O [cytosol] → ADP [cytosol] + Co2+ [cytosol] + H+ [cytosol] + Phosphate [cytosol] | several | - | k141_100_52 or k141_35_93 or k141_38_139 or k141_56_19 | -
Copper transport via ABC system | ATP [cytosol] + Copper [extracellular space] + H2O [cytosol] → ADP [cytosol] + Copper [cytosol] + H+ [cytosol] + Phosphate [cytosol] | several | 3.6.3.4 | k141_100_106 | -
Copper export via ATPase | ATP [cytosol] + Copper [cytosol] + H2O [cytosol] → ADP [cytosol] + Copper [extracellular space] + H+ [cytosol] + Phosphate [cytosol] | several | 3.6.3.4 | k141_100_106 | -
LACLt2 | L-Lactate [extracellular space] ⇌ L-Lactate [cytosol] | several | - | k141_30_108 | -
Malate HNa lactate antiporter | 2 H+ [extracellular space] + L-Lactate [cytosol] + L-Malate [extracellular space] + Sodium [cytosol] → 2 H+ [cytosol] + L-Lactate [extracellular space] + L-Malate [cytosol] + Sodium [extracellular space] | several | - | k141_82_87 | -
D-methionine transport via ABC system | ATP [cytosol] + H2O [cytosol] + D-Methionine [extracellular space] → ADP [cytosol] + H+ [cytosol] + D-Methionine [cytosol] + Phosphate [cytosol] | several | - | k141_30_21 or k141_48_7 or k141_59_50 or (k141_48_6 and k141_66_321) | -
Methionine antiporter | H+ [extracellular space] + D-Methionine [cytosol] → H+ [cytosol] + D-Methionine [extracellular space] | several | - | k141_88_25 | -
Magnesium transport via ABC system | ATP [cytosol] + H2O [cytosol] + Magnesium [extracellular space] → ADP [cytosol] + H+ [cytosol] + Magnesium [cytosol] + Phosphate [cytosol] | several | 3.6.3.2 | k141_110_78 or k141_99_34 | -
Magnesium transport in/out via permease (no H+) | Magnesium [cytosol] ⇌ Magnesium [extracellular space] | several | - | k141_110_78 or k141_31_62 or k141_60_20 or k141_66_134 | -
Manganese transport via ABC system | ATP [cytosol] + H2O [cytosol] + Manganese [extracellular space] → ADP [cytosol] + H+ [cytosol] + Manganese [cytosol] + Phosphate [cytosol] | several | 3.6.3.35 | k141_117_8 or k141_90_275 or (k141_90_275 and k141_93_133) | -
Mn2t | 2 H+ [extracellular space] + Manganese [cytosol] → 2 H+ [cytosol] + Manganese [extracellular space] | several | - | k141_88_239 | -
Manganese transport in via proton symport | H+ [extracellular space] + Manganese [extracellular space] → H+ [cytosol] + Manganese [cytosol] | several | - | k141_88_239 | -
Molybdate transport via ABC system | ATP [cytosol] + H2O [cytosol] + Molybdate [extracellular space] → ADP [cytosol] + H+ [cytosol] + Molybdate [cytosol] + Phosphate [cytosol] | several | 3.6.3.29 | k141_76_66 or (k141_117_81 and k141_88_13) | -
T06232b | ATP [cytosol] + H2O [cytosol] + Molybdate [cytosol] → ADP [cytosol] + H+ [cytosol] + Molybdate [extracellular space] + Phosphate [cytosol] | several | 3.6.3.29 | k141_117_81 and k141_88_13 | -
Nickel transport via ABC system | ATP [cytosol] + H2O [cytosol] + Nickel [extracellular space] → ADP [cytosol] + H+ [cytosol] + Nickel [cytosol] + Phosphate [cytosol] | several | 3.6.3.24 | k141_90_61 | -
Nickel transport in/out via permease(noH+) | Nickel [cytosol] ⇌ Nickel [extracellular space] | several | - | k141_60_20 | -
D-ribose transport via ABC system | ATP [cytosol] + H2O [cytosol] + D-Ribose [extracellular space] → ADP [cytosol] + H+ [cytosol] + Phosphate [cytosol] + D-Ribose [cytosol] | several | 3.6.3.17 | k141_110_69 or k141_56_19 or k141_88_158 | -
D ribose transport out via ABC system | ATP [cytosol] + H2O [cytosol] + D-Ribose [cytosol] → ADP [cytosol] + H+ [cytosol] + Phosphate [cytosol] + D-Ribose [extracellular space] | several | - | k141_110_69 | -